One subsystem of EMBL GEMs Slackia exigua ATCC 700122, a genome-scale metabolic model of Slackia exigua ATCC 700122: 44 reactions and 21 genes.
The model file names no subsystems; reactions are grouped by the subsystem or pathway that their identifiers have in BiGG, VMH, KEGG or MetaCyc, so a group may be only a fragment of its pathway.

1. S-Propane-1,2-diol facilitated transport
   (S)-Propane-1,2-diol [extracellular space] ⇌ (S)-Propane-1,2-diol [cytosol]

2. Lacaldehyde reductase (S-propane-1,2-diol forming), EC 1.1.1.77
   H+ + L-Lactaldehyde + Nicotinamide adenine dinucleotide - reduced ⇌ (S)-Propane-1,2-diol + Nicotinamide adenine dinucleotide  (cytosol)
   Genes: WP_006361878.1

3. 5-dehydro-D-gluconate reductase, EC 1.1.1.69
   5-Dehydro-D-gluconate + H+ + Nicotinamide adenine dinucleotide phosphate - reduced ⇌ D-Gluconate + Nicotinamide adenine dinucleotide phosphate  (cytosol)
   Genes: WP_006361675.1

4. N-Acetylneuraminate lyase, EC 4.1.3.3
   N-Acetylneuraminate → N-Acetyl-D-mannosamine + Pyruvate  (cytosol)

5. N-acetyl-D-mannosamine kinase, EC 2.7.1.60
   N-Acetyl-D-mannosamine + ATP → N-Acetyl-D-mannosamine 6-phosphate + ADP + H+  (cytosol)

6. N-acetylmannosamine 6-phosphate epimerase, EC 5.1.3.9
   N-Acetyl-D-mannosamine 6-phosphate ⇌ N-Acetyl-D-glucosamine 6-phosphate  (cytosol)

7. N-acetylglucosamine-6-phosphate deacetylase, EC 3.5.1.25
   N-Acetyl-D-glucosamine 6-phosphate + H2O → Acetate + D-Glucosamine 6-phosphate  (cytosol)

8. Glucosamine-6-phosphate deaminase, EC 3.5.99.6
   D-Glucosamine 6-phosphate + H2O → D-Fructose 6-phosphate + Ammonium  (cytosol)
   Genes: DYE55_RS05100 [WP_006362423_1]

9. D-fructose 6-phosphate phosphatase
   D-Fructose 6-phosphate + H2O → D-Fructose + Phosphate  (cytosol)
   Genes: DYE55_RS01545 [WP_040619157_1]

10. Hexokinase (D-fructose:ATP), EC 2.7.1.4
   ATP + D-Fructose → ADP + D-Fructose 6-phosphate + H+  (cytosol)

11. Methylisocitrate lyase, EC 4.1.3.30
   Methylisocitrate ⇌ Pyruvate + Succinate  (cytosol)

12. Alcohol dehydrogenase (glycerol), EC 1.1.1.72
   D-Glyceraldehyde + H+ + Nicotinamide adenine dinucleotide - reduced ⇌ Glycerol + Nicotinamide adenine dinucleotide  (cytosol)
   Genes: WP_006361878.1

13. Glycerol kinase, EC 2.7.1.30
   ATP + Glycerol → ADP + Glycerol 3-phosphate + H+  (cytosol)
   Genes: glpK [WP_006362118_1]

14. Glycerol-3-phosphate dehydrogenase (NADP), EC 1.1.1.94
   Glycerol 3-phosphate + Nicotinamide adenine dinucleotide phosphate ⇌ Dihydroxyacetone phosphate + H+ + Nicotinamide adenine dinucleotide phosphate - reduced  (cytosol)
   Genes: DYE55_RS00165 [WP_006361293_1]

15. Glycerol-3-phosphatase, EC 3.1.3.21
   Glycerol 3-phosphate + H2O → Glycerol + Phosphate  (cytosol)
   Genes: DYE55_RS01545 [WP_040619157_1]

16. Alcohol dehydrogenase (butanol), EC 1.1.1, 1.1.1.-
   Nicotinamide adenine dinucleotide + Butanol ⇌ Butanal + H+ + Nicotinamide adenine dinucleotide - reduced  (cytosol)
   Genes: WP_006361878.1

17. Aldehyde dehydrogenase (acetaldehyde, NAD), EC 1.2.1.5
   Acetaldehyde + H2O + Nicotinamide adenine dinucleotide → Acetate + 2 H+ + Nicotinamide adenine dinucleotide - reduced  (cytosol)
   Genes: DYE55_RS04485 [WP_006362284_1]

18. Arginine deiminase, EC 3.5.3.6
   L-Arginine + H2O → L-Citrulline + Ammonium  (cytosol)
   Genes: arcA [WP_006361874_1]

19. 3,5-cyclic-nucleotide phosphodiesterase
   H2O + Cyclic diguanosine monophosphate → H+ + 5-Phosphoguanylyl(3->5)guanosine  (cytosol)
   Genes: DYE55_RS04080 [WP_006362190_1] or DYE55_RS05815 [WP_040619097_1]

20. 2,4-dihydroxyhept-2-ene-1,7-dioic acid aldolase, EC 4.1.2.52
   2,4-Dihydroxyhept-2-enedioate → Pyruvate + Succinic semialdehyde  (cytosol)

21. Fatty acid oxidation (Butanoyl-CoA )
   Butanoyl-CoA + Flavin adenine dinucleotide oxidized + H2O + Nicotinamide adenine dinucleotide → Acetoacetyl-CoA + Flavin adenine dinucleotide reduced + H+ + Nicotinamide adenine dinucleotide - reduced  (cytosol)

22. Formyl-CoA Transferase, EC 2.8.3.16
   Formyl-CoA + Oxalate ⇌ Formate + Oxalyl-CoA  (cytosol)
   Genes: DYE55_RS06250 [WP_006363375_1]

23. Fructose-1-phosphate kinase, EC 2.7.1.56
   ATP + D-Fructose 1-phosphate → ADP + D-Fructose 1,6-bisphosphate + H+  (cytosol)

24. Galactokinase, EC 2.7.1.6
   ATP + D-Galactose ⇌ ADP + Alpha-D-Galactose 1-phosphate + H+  (cytosol)

25. Glycolate oxidase
   2-Demethylmenaquinone 8 + Glycolate → 2-Demethylmenaquinol 8 + Glyoxylate  (cytosol)

26. L-idonate 5-dehydrogenase, EC 1.1.1.366
   5-Dehydro-D-gluconate + H+ + Nicotinamide adenine dinucleotide - reduced ⇌ L-Idonate + Nicotinamide adenine dinucleotide  (cytosol)

27. Phenylacetate-CoA ligase, EC 6.2.1.30
   ATP + Coenzyme A + Phenylacetic acid → AMP + Phenylacetyl-CoA + Diphosphate  (cytosol)
   Genes: DYE55_RS05450 [WP_006362498_1] or DYE55_RS07950 [WP_006362934_1]

28. Phosphoglucomutase, EC 5.4.2.5
   D-Glucose 1-phosphate ⇌ D-Glucose 6-phosphate  (cytosol)
   Genes: gpmI [WP_006361384_1] or glmM [WP_006363252_1]

29. Phosphomannomutase, EC 5.4.2.8
   D-Mannose 1-phosphate ⇌ D-Mannose 6-phosphate  (cytosol)
   Genes: DYE55_RS07400 [WP_006363091_1] or glmM [WP_006363252_1]

30. Mannose 6-phosphate phosphatase
   H2O + D-Mannose 6-phosphate → D-Mannose + Phosphate  (cytosol)
   Genes: DYE55_RS01545 [WP_040619157_1]

31. Hexokinase (D-mannose:ATP), EC 2.7.1.7
   ATP + D-Mannose → ADP + H+ + D-Mannose 6-phosphate  (cytosol)

32. L(+)-tartrate dehydratase, EC 4.2.1.32
   L-tartrate → H2O + Oxaloacetate  (cytosol)

33. 2-methylcitrate synthase, EC 2.3.3.5
   H2O + Oxaloacetate + Propanoyl-CoA → 2-Methylcitrate + Coenzyme A + H+  (cytosol)
   Genes: DYE55_RS05360 [WP_006362479_1]

34. 2-methylcitrate dehydratase, EC 4.2.1.79
   2-Methylcitrate → Cis-2-Methylaconitate + H2O  (cytosol)

35. 2-methylisocitrate dehydratase, EC 4.2.1.99
   Cis-2-Methylaconitate + H2O ⇌ Methylisocitrate  (cytosol)
   Genes: acnA [WP_006361823_1]

36. Taurine dioxygenase, EC 1.14.11.17
   2-Oxoglutarate + O2 + Taurine → Aminoacetaldehyde + CO2 + H+ + Sulfite + Succinate  (cytosol)

37. Tartronate semialdehyde reductase, EC 1.1.1.60
   2-Hydroxy-3-oxopropanoate + H+ + Nicotinamide adenine dinucleotide - reduced ⇌ (R)-Glycerate + Nicotinamide adenine dinucleotide  (cytosol)

38. UDPglucose 4-epimerase, EC 5.1.3.2
   UDPglucose ⇌ UDPgalactose  (cytosol)
   Genes: galE [WP_006362500_1]

39. 3-methyl-2-oxobutanoate dehydrogenase (ferredoxin)
   3-Methyl-2-oxobutanoate + Coenzyme A + Ferredoxin (oxidized form 4:2) ⇌ CO2 + H+ + Isobutyryl-CoA + Ferredoxin (reduced form 4:2)  (cytosol)

40. Acetate-CoA ligase (ADP-forming), EC 6.2.1.13
   ATP + Coenzyme A + Propionate (n-C3:0) → ADP + Phosphate + Propanoyl-CoA  (cytosol)

41. Phosphate acetyltransferase, EC 2.3.1.8
   Phosphate + Propanoyl-CoA → Coenzyme A + Propanoyl phosphate  (cytosol)
   Genes: pta [WP_006361409_1]

42. Propionate kinase, EC 2.7.2.15
   ADP + Propanoyl phosphate ⇌ ATP + Propionate (n-C3:0)  (cytosol)
   Genes: DYE55_RS00690 [WP_006361408_1]

43. Ribose 5-phosphate phosphatase
   H2O + Alpha-D-Ribose 5-phosphate → Phosphate + D-Ribose  (cytosol)
   Genes: DYE55_RS01545 [WP_040619157_1]

44. Ribokinase, EC 2.7.1.15
   ATP + D-Ribose → ADP + H+ + Alpha-D-Ribose 5-phosphate  (cytosol)

Subsystem: Alternate Carbon Metabolism